Murein Recycling in an organism or community that the file does not name
Subsystem of SRR9221901.asm1 (Gibbons-Lab/2021_microbiome_course_data), a genome-scale metabolic model of an organism or community that the file does not name. It holds 27 reactions and 18 genes.
The model file names no subsystems; reactions are grouped by the subsystem or pathway that their identifiers have in BiGG, VMH, KEGG or MetaCyc, so a group may be only a fragment of its pathway.

reaction | equation | compartment | EC | gene rule | PMID
ALAALAD: D-alanine-D-alanine dipeptidase | D-Alanyl-D-alanine + H2O -> 2 D-Alanine | cytosol | 3.4.13.22 | k141_67_30 | -
LALGP: L-alanyl-gamma-L-glutamate peptidase | L-alanine-L-glutamate + H2O -> L-Alanine + L-Glutamate | cytosol | 3.4.13.18 | - | -
MDDEP3pp: Murein D,D-endopeptidase (murein5px4p) (periplasm) | H2O + Two disacharide linked murein units, pentapeptide crosslinked tetrapeptide (A2pm->D-ala) (middle of chain) -> Two linked disacharide pentapeptide and tetrapeptide murein units (uncrosslinked, middle of chain) | periplasm | - | k141_128_18 or k141_13_2 or k141_146_4 | -
MDDEP4pp: Murein D,D-endopeptidase (murein4px4px4p) (periplasm) | H2O + Three disacharide linked murein units (tetrapeptide crosslinked tetrapeptide (A2pm->D-ala) & tetrapeptide corsslinked tetrapeptide (A2pm->D-ala)) (middle of chain) -> Three disacharide linked murein units (tetrapeptide crosslinked tetrapeptide (A2pm->D-ala), one uncrosslinked tetrapaptide) (middle of chain) | periplasm | - | k141_128_18 or k141_13_2 or k141_146_4 | -
MLTGY4pp: Murein lytic transglycosylase (murein4px4p4p) (periplasm) | Three disacharide linked murein units (tetrapeptide crosslinked tetrapeptide (A2pm->D-ala), one uncrosslinked tetrapaptide) (middle of chain) -> N-Acetyl-D-glucosamine(anhydrous)N-Acetylmuramyl-tetrapeptide + Two disacharide linked murein units, tetrapeptide corsslinked tetrapeptide (A2pm->D-ala) (middle of chain) | periplasm | - | - | -
AGM4PApp: N-Acetyl-D-glucosamine(anhydrous)N-Acetylmuramyl-tetrapeptide amidase (periplasm) | N-Acetyl-D-glucosamine(anhydrous)N-Acetylmuramyl-tetrapeptide + H2O -> L-alanine-D-glutamate-meso-2,6-diaminoheptanedioate-D-alanine + N-Acetyl-D-glucosamine(anhydrous)N-Acetylmuramic acid | periplasm | - | k141_70_404 or k141_82_19 | -
4PEPTabcpp: Tetrapeptide (LalaDgluMdapDala) transport via ABC system (periplasm) | L-alanine-D-glutamate-meso-2,6-diaminoheptanedioate-D-alanine [periplasm] + ATP [cytosol] + H2O [cytosol] -> L-alanine-D-glutamate-meso-2,6-diaminoheptanedioate-D-alanine [cytosol] + ADP [cytosol] + H+ [cytosol] + Phosphate [cytosol] | several | - | k141_51_121 or (k141_51_119 and k141_64_18) or (k141_51_120 and k141_51_121 and k141_51_122 and k141_51_123) or (k141_51_120 and k141_51_121 and k141_51_122 and k141_51_123 and k141_64_20) | -
UM4PL: UDP-N-acetylmuramate:L-alanyl-gamma-D-glutamyl-meso-diaminopimelate-D-alanine ligase | L-alanine-D-glutamate-meso-2,6-diaminoheptanedioate-D-alanine + ATP + UDP-N-acetylmuramate -> ADP + H+ + Phosphate + UDP-N-acetylmuramoyl-L-alanyl-D-gamma-glutamyl-meso-2,6-diaminopimelate-D-alanine | cytosol | - | k141_59_30 | -
UM4PCP: UDP-N-acetylmuramoyl-L-alanyl-D-gamma-glutamyl-meso-2,6-diaminopimelate-D-alanine L,D-carboxypeptidase | H2O + UDP-N-acetylmuramoyl-L-alanyl-D-gamma-glutamyl-meso-2,6-diaminopimelate-D-alanine -> D-Alanine + UDP-N-acetylmuramoyl-L-alanyl-D-gamma-glutamyl-meso-2,6-diaminopimelate | cytosol | - | - | -
AGM4Pt2pp: GlcNAc-anhMurNAc tetrapeptide transport in via proton symport (periplasm) | N-Acetyl-D-glucosamine(anhydrous)N-Acetylmuramyl-tetrapeptide [periplasm] + H+ [periplasm] -> N-Acetyl-D-glucosamine(anhydrous)N-Acetylmuramyl-tetrapeptide [cytosol] + H+ [cytosol] | several | - | - | -
AGM4PA: N-Acetyl-D-glucosamine(anhydrous)N-Acetylmuramyl-tetrapeptide amidase | N-Acetyl-D-glucosamine(anhydrous)N-Acetylmuramyl-tetrapeptide + H2O -> L-alanine-D-glutamate-meso-2,6-diaminoheptanedioate-D-alanine + N-Acetyl-D-glucosamine(anhydrous)N-Acetylmuramic acid | cytosol | - | k141_82_19 | -
AGMH: N-Acetyl-D-glucosamine(anhydrous)N-Acetylmuramyl beta -1,4-N-acetylglucosaminidase | N-Acetyl-D-glucosamine(anhydrous)N-Acetylmuramic acid + H2O -> N-Acetyl-D-glucosamine + 1,6-anhydrous-N-Acetylmuramate | cytosol | - | - | -
ACGAMK: N-acetylglucosamine kinase | N-Acetyl-D-glucosamine + ATP -> N-Acetyl-D-glucosamine 6-phosphate + ADP + H+ | cytosol | 2.7.1.59 | k141_115_21 or k141_27_20 | -
ANHMK: 1,6-anhydrous-N-Acetylmuramate kinase | 1,6-anhydrous-N-Acetylmuramate + ATP + H2O -> N-acetylmuramate 6-phosphate + ADP + H+ | cytosol | - | - | -
AGM4PCP: N-Acetyl-D-glucosamine(anhydrous)N-Acetylmuramyl-tetrapeptide L,D-carboxypeptidase | N-Acetyl-D-glucosamine(anhydrous)N-Acetylmuramyl-tetrapeptide + H2O -> D-Alanine + N-Acetyl-D-glucosamine(anhydrous)N-Acetylmuramyl-tripeptide | cytosol | - | - | -
AGM3PA: N-Acetyl-D-glucosamine(anhydrous)N-Acetylmuramyl-tripeptide amidase | N-Acetyl-D-glucosamine(anhydrous)N-Acetylmuramyl-tripeptide + H2O -> L-alanine-D-glutamate-meso-2,6-diaminoheptanedioate + N-Acetyl-D-glucosamine(anhydrous)N-Acetylmuramic acid | cytosol | - | k141_82_19 | -
UM3PL: UDP-N-acetylmuramate:L-alanyl-gamma-D-glutamyl-meso-diaminopimelate ligase | L-alanine-D-glutamate-meso-2,6-diaminoheptanedioate + ATP + UDP-N-acetylmuramate -> ADP + H+ + Phosphate + UDP-N-acetylmuramoyl-L-alanyl-D-gamma-glutamyl-meso-2,6-diaminopimelate | cytosol | - | k141_59_30 | -
AGM4PH: N-Acetyl-D-glucosamine(anhydrous)N-Acetylmuramyl-tetrapeptide beta -1,4-N-acetylglucosaminidase | N-Acetyl-D-glucosamine(anhydrous)N-Acetylmuramyl-tetrapeptide + H2O -> N-Acetyl-D-glucosamine + 1,6-anhydrous-N-Acetylmuramyl-tetrapeptide | cytosol | - | - | -
AM4PA: Anhydrous-N-Acetylmuramyl-tetrapeptide amidase | 1,6-anhydrous-N-Acetylmuramyl-tetrapeptide + H2O -> L-alanine-D-glutamate-meso-2,6-diaminoheptanedioate-D-alanine + 1,6-anhydrous-N-Acetylmuramate | cytosol | - | k141_82_19 | -
AM4PCP: Anhydrous-N-Acetylmuramyl-tetrapeptide L,D-carboxypeptidase | 1,6-anhydrous-N-Acetylmuramyl-tetrapeptide + H2O -> D-Alanine + 1,6-anhydrous-N-Acetylmuramyl-tripeptide | cytosol | - | - | -
AM3PA: Anhydrous-N-Acetylmuramyl-tripeptide amidase | 1,6-anhydrous-N-Acetylmuramyl-tripeptide + H2O -> L-alanine-D-glutamate-meso-2,6-diaminoheptanedioate + 1,6-anhydrous-N-Acetylmuramate | cytosol | - | k141_82_19 | -
MDDEP1pp: Murein D,D-endopeptidase (murein4px4p) (periplasm) | H2O + Two disacharide linked murein units, tetrapeptide corsslinked tetrapeptide (A2pm->D-ala) (middle of chain) -> Two linked disacharide tetrapeptide murein units (uncrosslinked, middle of chain) | periplasm | - | k141_128_18 or k141_13_2 or k141_146_4 | -
MLTGY1pp: Murein lytic transglycosylase (murein4p4p) (periplasm) | Two linked disacharide tetrapeptide murein units (uncrosslinked, middle of chain) -> 2 N-Acetyl-D-glucosamine(anhydrous)N-Acetylmuramyl-tetrapeptide | periplasm | - | - | -
MLDEP2pp: Murein L,D-endopeptidase (murein5px3p) (periplasm) | H2O + Two disacharide linked murein units, pentapeptide corsslinked tripeptide (A2pm->A2pm) (middle of chain) -> Two linked disacharide pentapeptide and tripeptide murein units (uncrosslinked, middle of chain) | periplasm | - | k141_150_36 or k141_51_134 | -
MLTGY2pp: Murein lytic transglycosylase (murein4p3p) (periplasm) | Two linked disacharide tetrapeptide and tripeptide murein units (uncrosslinked, middle of chain) -> N-Acetyl-D-glucosamine(anhydrous)N-Acetylmuramyl-tripeptide + N-Acetyl-D-glucosamine(anhydrous)N-Acetylmuramyl-tetrapeptide | periplasm | - | - | -
AGM3PApp: N-Acetyl-D-glucosamine(anhydrous)N-Acetylmuramyl-tripeptide amidase (periplasm) | N-Acetyl-D-glucosamine(anhydrous)N-Acetylmuramyl-tripeptide + H2O -> L-alanine-D-glutamate-meso-2,6-diaminoheptanedioate + N-Acetyl-D-glucosamine(anhydrous)N-Acetylmuramic acid | periplasm | - | k141_70_404 or k141_82_19 | -
3PEPTabcpp: Tripeptide (LalaDgluMdap) transport via ABC system (periplasm) | L-alanine-D-glutamate-meso-2,6-diaminoheptanedioate [periplasm] + ATP [cytosol] + H2O [cytosol] -> L-alanine-D-glutamate-meso-2,6-diaminoheptanedioate [cytosol] + ADP [cytosol] + H+ [cytosol] + Phosphate [cytosol] | several | - | k141_51_121 or (k141_51_119 and k141_64_18) or (k141_51_120 and k141_51_121 and k141_51_122 and k141_51_123 and k141_64_20) | -

Genes: k141_51_121, k141_51_119, k141_64_18, k141_51_120, k141_51_122, k141_51_123, k141_64_20, k141_115_21, k141_27_20, k141_82_19, k141_70_404, k141_67_30, k141_128_18, k141_13_2, k141_146_4, k141_150_36, k141_51_134, k141_59_30